Path2Models BMID000000140993: Pentose and glucuronate interconversions
Organism: Planctomyces brasiliensis (strain ATCC 49424 / DSM 5305 / JCM 21570 / NBRC 103401 / IFAM 1448)
10 reactions and 15 genes.
The model assigns no subsystems; reactions are grouped by the KEGG pathway of their KEGG reaction, so a group may be only a fragment of its pathway. Arrows are two-way because the pipeline did not curate directions.

1. D-Ribulose-5-phosphate 3-epimerase, EC 5.1.3.1
   D-xylulose 5-phosphate(2-) ⇌ D-ribulose 5-phosphate(2-)  (intracellular)
   Genes: Plabr_2415 or MetaCyc_GH5Q_2448_MONOMER

2. ATP:D-xylulose 5-phosphotransferase, EC 2.7.1.17
   H(+) + D-xylulose 5-phosphate(2-) + ADP ⇌ ATP + D-Xylulose  (intracellular)
   Genes: Plabr_0895

3. D-xylose aldose-ketose-isomerase, EC 5.3.1.5
   D-xylose ⇌ D-Xylulose  (intracellular)
   Genes: Plabr_0003

4. UDP-glucose:NAD+ 6-oxidoreductase, EC 1.1.1.22
   H2O + UDP-D-glucose(2-) + 2 NAD(+) ⇌ 3 H(+) + 2 NADH(2-) + UDP-alpha-D-glucuronate(3-)  (intracellular)
   Genes: Plabr_2766 or Plabr_4163 or MetaCyc_GH5Q_2280_MONOMER or MetaCyc_GH5Q_2801_MONOMER or MetaCyc_GH5Q_4208_MONOMER

5. D-glucuronate aldose-ketose-isomerase, EC 5.3.1.12
   D-glucopyranuronate ⇌ D-fructuronate  (intracellular)
   Genes: Plabr_2665

6. D-altronate hydro-lyase (2-dehydro-3-deoxy-D-gluconate-forming), EC 4.2.1.7
   H2O + 2-dehydro-3-deoxy-D-gluconate ⇌ D-altronate  (intracellular)
   Genes: Plabr_0626

7. D-Galacturonate aldose-ketose-isomerase, EC 5.3.1.12
   D-Tagaturonate ⇌ alpha-D-galacturonate  (intracellular)
   Genes: Plabr_2665

8. ATP:L-xylulose 1-phosphotransferase, EC 2.7.1.5
   ATP + L-Xylulose ⇌ ADP + L-Xylulose 1-phosphate  (intracellular)
   Genes: Plabr_0667 or Plabr_3135

9. UTP:alpha-D-glucose-1-phosphate uridylyltransferase, EC 2.7.7.9
   H(+) + diphosphate(3-) + UDP-D-glucose(2-) ⇌ H(+) + UTP (3-) + alpha-D-glucose 1-phosphate(2-)  (intracellular)
   Genes: MetaCyc_GH5Q_542_MONOMER

10. L-Arabitol:NADP+ 1-oxidoreductase, EC 1.1.1.21
   H(+) + L-arabinopyranose + NADPH ⇌ NADP(+) + L-arabinitol  (intracellular)
   Genes: MetaCyc_GH5Q_2873_MONOMER

Genes: Plabr_2415, MetaCyc_GH5Q_2448_MONOMER, Plabr_0895, Plabr_0003, Plabr_2766, Plabr_4163, MetaCyc_GH5Q_2280_MONOMER, MetaCyc_GH5Q_2801_MONOMER, MetaCyc_GH5Q_4208_MONOMER, Plabr_2665, Plabr_0626, Plabr_0667, Plabr_3135, MetaCyc_GH5Q_542_MONOMER, MetaCyc_GH5Q_2873_MONOMER